unknown_taxon_SEED_model (freiburgermsu/CommScores): Lipopolysaccharide biosynthesis
Organism: an organism or community that the file does not name
19 reactions and 36 genes.
The model file names no subsystems; reactions are grouped by the subsystem or pathway that their identifiers have in BiGG, VMH, KEGG or MetaCyc, so a group may be only a fragment of its pathway.

reaction | equation | compartment | EC | gene rule | PMID
phosphoenolpyruvate D arabinose 5 phosphate C 1 carboxyvinyltransferase phosphate hydrolysing 2 carboxy 2 oxoethyl forming | H2O + Phosphoenolpyruvate + D-Arabinose5-phosphate → Phosphate + 3-Deoxy-D-manno-octulosonate8-phosphate | cytosol | 2.5.1.55, 4.1.2.16 | LA_S10_assembly.RAST.CDS.1602 or LA_S10_assembly.RAST.CDS.1602_mRNA | -
3-Deoxy-D-manno-octulosonate-8-phosphate 8-phosphohydrolase | H2O + 3-Deoxy-D-manno-octulosonate8-phosphate → Phosphate + KDO | cytosol | 3.1.3.45 | LA_S10_assembly.RAST.CDS.3007 or LA_S10_assembly.RAST.CDS.3007_mRNA | -
CTP:3-deoxy-D-manno-octulosonate cytidylyltransferase | CTP + KDO → PPi + H+ + CMP-KDO | cytosol | 2.7.7.38 | LA_S10_assembly.RAST.CDS.614 or LA_S10_assembly.RAST.CDS.614_mRNA | -
CMP 3 deoxy D manno oct 2 ulosonate KDO lipid IVA 3 deoxy D manno oct 2 ulosonate transferase | CMP-KDO + KDO-lipid IV(A) ⇌ CMP + H+ + kdo2-lipid iva | cytosol | 2.4.99.13 | LA_S10_assembly.RAST.CDS.3322 | -
Endotoxin Synthesis (lauroyl transferase) | kdo2-lipid iva + Dodecanoyl-ACP → Lauroyl-KDO2-lipid IV(A) + ACP | cytosol | 2.3.1.-, 2.3.1.241 | (LA_S10_assembly.RAST.CDS.474 or LA_S10_assembly.RAST.CDS.474_mRNA) or LA_S10_assembly.RAST.CDS.474 | -
Endotoxin Synthesis (myristoyl transferase) | Lauroyl-KDO2-lipid IV(A) + Myristoyl-ACP → kdo2-lipid a + ACP | cytosol | 2.3.1.- | LA_S10_assembly.RAST.CDS.1508 or LA_S10_assembly.RAST.CDS.1508_mRNA | -
CMP 3 deoxy D manno oct 2 ulosonate lipid IVA 3 deoxy D manno oct 2 ulosonate transferase | CMP-KDO + Lipid IV(A) ⇌ CMP + H+ + KDO-lipid IV(A) | cytosol | 2.4.99.12 | LA_S10_assembly.RAST.CDS.3322 | -
D glycero beta D manno heptose 7 phosphate aldose ketose isomerase | Sedoheptulose7-phosphate ⇌ D-Glycero-D-manno-heptose7-phosphate | cytosol | 5.3.1.28 | LA_S10_assembly.RAST.CDS.1197 or LA_S10_assembly.RAST.CDS.1197_mRNA | -
ATP D glycero beta D manno heptose 7 phosphate 1 phosphotransferase | ATP + D-Glycero-D-manno-heptose7-phosphate → ADP + H+ + D-Glycero-D-manno-heptose1-7-bisphosphate | cytosol | 2.7.1.167 | LA_S10_assembly.RAST.CDS.3137 or LA_S10_assembly.RAST.CDS.3137 | -
D glycero beta D manno heptose 1 7 bisphosphate 7 phosphohydrolase | H2O + D-Glycero-D-manno-heptose1-7-bisphosphate → Phosphate + D-Glycero-D-manno-heptose1-phosphate | cytosol | 3.1.3.82 | LA_S10_assembly.RAST.CDS.1848 or LA_S10_assembly.RAST.CDS.1848_mRNA | -
ATP D glycero beta D manno heptose 1 phosphate adenylyltransferase | ATP + D-Glycero-D-manno-heptose1-phosphate → PPi + ADP-D-glycero-D-manno-heptose | cytosol | 2.7.7.70 | LA_S10_assembly.RAST.CDS.3137 or LA_S10_assembly.RAST.CDS.3137 | -
ADP-D-glycero-D-manno-heptose 6-epimerase | ADP-D-glycero-D-manno-heptose ⇌ ADP-L-glycero-D-manno-heptose | cytosol | 5.1.3.20 | LA_S10_assembly.RAST.CDS.3311 or LA_S10_assembly.RAST.CDS.3311_mRNA | -
3 Hydroxytetradecanoly acyl carrier protein UDP N acetyl glucosamine 3 O 3 hydroxytetradecanoyltransferase | UDP-N-acetylglucosamine + H+ + HMA → UDP-3-O-(beta-hydroxymyristoyl)-N-acetylglucosamine + ACP | cytosol | 2.3.1.129 | (LA_S10_assembly.RAST.CDS.3601 or LA_S10_assembly.RAST.CDS.3601_mRNA or LA_S10_assembly.RAST.CDS.3602 or LA_S10_assembly.RAST.CDS.3602_mRNA or LA_S10_assembly.RAST.CDS.432 or LA_S10_assembly.RAST.CDS.432_mRNA) and (LA_S10_assembly.RAST.CDS.1252 or LA_S10_assembly.RAST.CDS.1252_mRNA or LA_S10_assembly.RAST.CDS.1867 or LA_S10_assembly.RAST.CDS.1867_mRNA) | -
UDP 3 O 3R 3 hydroxymyristoyl N acetylglucosamine amidohydrolase | H2O + UDP-3-O-(beta-hydroxymyristoyl)-N-acetylglucosamine ⇌ Acetate + UDP-3-O-(beta-hydroxymyristoyl)-D-glucosamine | cytosol | 3.5.1.108 | LA_S10_assembly.RAST.CDS.1944 | -
3R 3 hydroxymyristoyl acyl carrier protein UDP 3 O 3R 3 hydroxymyristoyl alpha D glucosamine N acetyltransferase | UDP-3-O-(beta-hydroxymyristoyl)-D-glucosamine + HMA → UDP-2,3-bis(3-hydroxytetradecanoyl)glucosamine + ACP | cytosol | 2.3.1.191 | LA_S10_assembly.RAST.CDS.1869 | -
UDP 2 3 bis3 hydroxytetradecanoylglucosamine 2 3 bis 3 hydroxytetradecanoyl alpha D glucosaminyl 1 phosphate 2 3 bis3 hydroxytetradecanoyl glucosaminyltransferase | UDP-2,3-bis(3-hydroxytetradecanoyl)glucosamine + Lipid X ⇌ UDP + Lipid A disaccharide | cytosol | 2.4.1.182 | LA_S10_assembly.RAST.CDS.1866 or LA_S10_assembly.RAST.CDS.1866_mRNA | -
ATP 2 3 2 3 tetrakis3 hydroxytetradecanoyl D glucosaminyl beta D 1 6 glucosaminyl alpha phosphate 4 O phosphotransferase | ATP + Lipid A disaccharide → ADP + H+ + Lipid IV(A) | cytosol | 2.7.1.130 | LA_S10_assembly.RAST.CDS.617 or LA_S10_assembly.RAST.CDS.617_mRNA | -
UDP 2 3 bis3R 3 hydroxymyristoyl alpha D glucosamine 2 3 bis3R 3 hydroxymyristoyl beta D glucosaminyl 1 phosphate phosphohydrolase | H2O + UDP-2,3-bis(3-hydroxytetradecanoyl)glucosamine → 2 H+ + UMP + Lipid X | cytosol | 3.6.1.54 | LA_S10_assembly.RAST.CDS.1005 or LA_S10_assembly.RAST.CDS.1005_mRNA | -
D-glycero-alpha-D-manno-heptose 7-phosphate aldose-ketose-isomerase | Sedoheptulose7-phosphate ⇌ (5R)-5-[(1R)-1-hydroxy-2-(phosphonatooxy)ethyl]-alpha-D-lyxopyranose | cytosol | 5.3.1.28 | LA_S10_assembly.RAST.CDS.1197 or LA_S10_assembly.RAST.CDS.1197_mRNA | -

Genes: LA_S10_assembly.RAST.CDS.617, LA_S10_assembly.RAST.CDS.617_mRNA, LA_S10_assembly.RAST.CDS.1602, LA_S10_assembly.RAST.CDS.1602_mRNA, LA_S10_assembly.RAST.CDS.3137, LA_S10_assembly.RAST.CDS.3007, LA_S10_assembly.RAST.CDS.3007_mRNA, LA_S10_assembly.RAST.CDS.1848, LA_S10_assembly.RAST.CDS.1848_mRNA, LA_S10_assembly.RAST.CDS.1866, LA_S10_assembly.RAST.CDS.1866_mRNA, LA_S10_assembly.RAST.CDS.1508, LA_S10_assembly.RAST.CDS.1508_mRNA, LA_S10_assembly.RAST.CDS.1869, LA_S10_assembly.RAST.CDS.1197, LA_S10_assembly.RAST.CDS.1197_mRNA, LA_S10_assembly.RAST.CDS.1944, LA_S10_assembly.RAST.CDS.614, LA_S10_assembly.RAST.CDS.614_mRNA, LA_S10_assembly.RAST.CDS.474, LA_S10_assembly.RAST.CDS.474_mRNA, LA_S10_assembly.RAST.CDS.3322, LA_S10_assembly.RAST.CDS.3601, LA_S10_assembly.RAST.CDS.3601_mRNA, LA_S10_assembly.RAST.CDS.3602, LA_S10_assembly.RAST.CDS.3602_mRNA, LA_S10_assembly.RAST.CDS.432, LA_S10_assembly.RAST.CDS.432_mRNA, LA_S10_assembly.RAST.CDS.1252, LA_S10_assembly.RAST.CDS.1252_mRNA, LA_S10_assembly.RAST.CDS.1867, LA_S10_assembly.RAST.CDS.1867_mRNA, LA_S10_assembly.RAST.CDS.1005, LA_S10_assembly.RAST.CDS.1005_mRNA, LA_S10_assembly.RAST.CDS.3311, LA_S10_assembly.RAST.CDS.3311_mRNA